AGORA 1.03 Citrobacter freundii UCI 31: ROS detoxification
Organism: Citrobacter freundii UCI 31
3 reactions and 8 genes.

1. Superoxide Dismutase (SPODM), EC 1.15.1.1
   2 H+ + 2 superoxide -> Hydrogen peroxide + O2  (cytosol)
   Genes: g.212102.CDS.4843 or g.212102.CDS.1594 or g.212102.CDS.1386

2. hydrogen peroxide reductase (thioredoxin) (THIORDXi), EC 1.11.1.15, 1.11.1.16
   Hydrogen peroxide + Reduced thioredoxin -> 2 H2O + Oxidized thioredoxin  (cytosol)
   Genes: g.212102.CDS.4829 or g.212102.CDS.61

3. Hydrogen-Peroxide:Hydrogen-Peroxide Oxidoreductase Ec:1.11.1.6 (r0010)
   2 Hydrogen peroxide -> 2 H2O + O2  (cytosol)
   Genes: (g.212102.CDS.1868 or g.212102.CDS.4625 or g.212102.CDS.1191) or (g.212102.CDS.1868 or g.212102.CDS.4625 or g.212102.CDS.1191)

Genes: g.212102.CDS.4843, g.212102.CDS.1594, g.212102.CDS.1386, g.212102.CDS.4829, g.212102.CDS.61, g.212102.CDS.1868, g.212102.CDS.4625, g.212102.CDS.1191